# Cardiolipin Biosynthesis CL(14:0/16:1(9Z)/18:0/18:1(11Z)) (SMP0096628, PW097651)

Organism: Drosophila melanogaster
Category: Metabolic

## Description
Cardiolipin (CL) is an important component of the inner mitochondrial membrane where it constitutes about 20% of the total lipid composition. It is essential for the optimal function of numerous enzymes that are involved in mitochondrial energy metabolism (Wikipedia). Cardiolipin biosynthesis occurs mainly in the mitochondria, but there also exists an alternative synthesis route for CDP-diacylglycerol that takes place in the endoplasmic reticulum. This second route may supplement this pathway. All membrane-localized enzymes are coloured dark green in the image. First, dihydroxyacetone phosphate (or glycerone phosphate) from glycolysis is used by the cytosolic enzyme glycerol-3-phosphate dehydrogenase [NAD(+)] to synthesize sn-glycerol 3-phosphate. Second, the mitochondrial outer membrane enzyme glycerol-3-phosphate acyltransferase esterifies an acyl-group to the sn-1 position of sn-glycerol 3-phosphate to form 1-acyl-sn-glycerol 3-phosphate (lysophosphatidic acid or LPA). Third, the enzyme 1-acyl-sn-glycerol-3-phosphate acyltransferase converts LPA into phosphatidic acid (PA or 1,2-diacyl-sn-glycerol 3-phosphate) by esterifying an acyl-group to the sn-2 position of the glycerol backbone. PA is then transferred to the inner mitochondrial membrane to continue cardiolipin synthesis. Fourth, magnesium-dependent phosphatidate cytidylyltransferase catalyzes the conversion of PA into CDP-diacylglycerol. Fifth, CDP-diacylglycerol--glycerol-3-phosphate 3-phosphatidyltransferase synthesizes phosphatidylglycerophosphate (PGP). Sixth, phosphatidylglycerophosphatase and protein-tyrosine phosphatase dephosphorylates PGP to form phosphatidylglycerol (PG). Last, cardiolipin synthase catalyzes the synthesis of cardiolipin by transferring a phosphatidyl group from a second CDP-diacylglycerol to PG. It requires a divalent metal cation cofactor.

## Steps
1. NADH + Dihydroxyacetone phosphate + Hydrogen Ion => NAD + Glycerol 3-phosphate; enzyme: Glycerol-3-phosphate dehydrogenase [NAD(+)], cytoplasmic (Gpdh)
2. Tetradecanoyl-CoA + Glycerol 3-phosphate => Coenzyme A + LPA(14:0/0:0); enzyme: BcDNA.GH07066 (mino)
3. LPA(14:0/0:0) + Palmitoleyl-CoA => Coenzyme A + PA(14:0/16:1(9Z)); enzyme: 1-acyl-sn-glycerol-3-phosphate acyltransferase (Agpat1)
4. Transport: PA(14:0/16:1(9Z)) [Mitochondrial Outer Membrane] => PA(14:0/16:1(9Z)) [Mitochondrial Inner Membrane]
5. Cytidine triphosphate + PA(14:0/16:1(9Z)) => CDP-DG(14:0/16:1(9Z)) + Pyrophosphate; enzyme: Phosphatidate cytidylyltransferase (CdsA-RA); EC 2.7.7.41
6. CDP-DG(14:0/16:1(9Z)) + Glycerol 3-phosphate => Cytidine monophosphate + PGP(14:0/16:1(9Z)); enzyme: CDP-diacylglycerol--glycerol-3-phosphate 3-phosphatidyltransferase (PL D); EC 2.7.8.5
7. Water + PGP(14:0/16:1(9Z)) => PG(14:0/16:1(9Z)) + Phosphate; enzyme: Phosphatidylglycerophosphatase and protein-tyrosine phosphatase 1 (PTPMT1)
8. PG(14:0/16:1(9Z)) + CDP-DG(18:0/18:1(11Z)) => Cytidine monophosphate + CL(14:0/16:1(9Z)/18:0/18:1(11Z)); enzyme: Probable cardiolipin synthase (CMP-forming) (CLS)

## Linked pathways
Glycolysis via Dihydroxyacetone phosphate

## Proteins
Phosphatidate cytidylyltransferase (CdsA-RA, B6IDT4); BcDNA.GH07066 (mino, Q9Y137); 1-acyl-sn-glycerol-3-phosphate acyltransferase (Agpat1, Q9VYJ4); Glycerol-3-phosphate dehydrogenase [NAD(+)], cytoplasmic (Gpdh, Q9VML0); CDP-diacylglycerol--glycerol-3-phosphate 3-phosphatidyltransferase (PL D, Q9VE36); Phosphatidylglycerophosphatase and protein-tyrosine phosphatase 1 (PTPMT1, Q9VCI6); Probable cardiolipin synthase (CMP-forming) (CLS, Q9VBN4)

## Metabolites
CDP-DG(14:0/16:1(9Z)); CDP-DG(18:0/18:1(11Z)); CL(14:0/16:1(9Z)/18:0/18:1(11Z)); Coenzyme A; Cytidine monophosphate; Cytidine triphosphate; Dihydroxyacetone phosphate; Glycerol 3-phosphate; Hydrogen Ion; LPA(14:0/0:0); NAD; NADH; PA(14:0/16:1(9Z)); PG(14:0/16:1(9Z)); PGP(14:0/16:1(9Z)); Palmitoleyl-CoA; Phosphate; Pyrophosphate; Tetradecanoyl-CoA; Water